38289.55 (emmamglass/Bacterial_Pathogens_GENRE_Database): Terpenoid backbone biosynthesis
Organism: Corynebacterium jeikeium
12 reactions and 9 genes.
The model file names no subsystems; reactions are grouped by the subsystem or pathway that their identifiers have in BiGG, VMH, KEGG or MetaCyc, so a group may be only a fragment of its pathway.
Identifiers like mtho:MOTHE_c13140 are KEGG genes, often of other species, which seem to stand in for this genome's matching genes.

reaction | equation | compartment | EC | gene rule | PMID
(E)-4-hydroxy-3-methylbut-2-en-1-yl diphosphate reductase | 1-Hydroxy-2-methyl-2-butenyl 4-diphosphate + NADH + H+ => H2O + NAD + DMAPP | cytosol | 1.17.1.2 | mtho:MOTHE_c13140 | -
(2E,6E)-farnesyl diphosphate synthetase | Isopentenyldiphosphate + DMAPP => PPi + H+ + Geranyldiphosphate | cytosol | 2.5.1.1 | coa:DR71_305 | -
(2E,6E)-farnesyl diphosphate synthase | Geranyldiphosphate + Isopentenyldiphosphate => PPi + H+ + Farnesyldiphosphate | cytosol | 2.5.1.10 | coa:DR71_305 | -
Trans,Trans-Farnesyl-Diphosphate:Isopentenyl-Diphosphate Farnesyltranstransferase | Isopentenyldiphosphate + Farnesyldiphosphate => Geranylgeranyl diphosphate + PPi + H+ | cytosol | 2.5.1.29 | coa:DR71_305 | -
Heppp Synthase | 4 Isopentenyldiphosphate + Farnesyldiphosphate => all-trans-Heptaprenyl diphosphate + 4 PPi + 4 H+ | cytosol | 2.5.1.30 | coa:DR71_1401 | -
Z-farnesyl diphosphate synthase | Isopentenyldiphosphate + Geranyldiphosphate => (2Z,6E)-Farnesyl diphosphate + PPi + H+ | cytosol | 2.5.1.68 | coa:DR71_505 | -
Isopentenylpyrophosphate Isomerase | Isopentenyldiphosphate <=> DMAPP | cytosol | 5.3.3.2 | coa:DR71_1485 | -
(E)-4-hydroxy-3-methylbut-2-en-1-yl diphosphate reductase | NADPH + H+ + 1-Hydroxy-2-methyl-2-butenyl 4-diphosphate => Isopentenyldiphosphate + H2O + NADP | cytosol | 1.17.1.2 | mtho:MOTHE_c13140 | -
Di-Trans,Poly-Cis-Decaprenyl-Diphosphate:Isopentenyl-Diphosphate | trans,trans,cis-Geranylgeranyl diphosphate + 7 Isopentenyldiphosphate => 7 PPi + 7 H+ + Bactoprenyl diphosphate | cytosol | 2.5.1.31 | coa:DR71_414 | -
(R)-Mevalonate:NADP+ oxidoreductase (CoA acylating) | Mevalonic acid + 2 NADP + CoA <=> HMG-CoA + 2 NADPH + 2 H+ | cytosol | 1.1.1.34 | clw:CLAC_02245 | -
Atp:(R)-5-Phosphomevalonate Phosphotransferase | ATP + H+ + 5-phosphomevalonate <=> ADP + 5-diphosphomevalonate | cytosol | 2.7.4.2 | coa:DR71_1488 | -
Atp:(R)-5-Diphosphomevalonate Carboxy-Lyase (Adding Atp; Isopentenyl-Diphosphate-Forming) | 5-diphosphomevalonate + ATP => Isopentenyldiphosphate + ADP + Phosphate + CO2 | cytosol | 4.1.1.33 | coa:DR71_1487 | -

Genes: mtho:MOTHE_c13140, clw:CLAC_02245, coa:DR71_305, coa:DR71_414, coa:DR71_505, coa:DR71_1401, coa:DR71_1487, coa:DR71_1485, coa:DR71_1488